KBase model GCF_001314995.1: Fatty acid biosynthesis
Organism: Bacteroides ovatus
30 reactions and 21 genes.
The model file names no subsystems; reactions are grouped by the subsystem or pathway that their identifiers have in BiGG, VMH, KEGG or MetaCyc, so a group may be only a fragment of its pathway.

reaction | equation | compartment | EC | gene rule | PMID
biotin-carboxyl-carrier-protein:carbon-dioxide ligase (ADP-forming) | ATP + H2CO3 + Holo-[carboxylase] ⇌ ADP + Phosphate + H+ + Carboxybiotin-carboxyl-carrier protein | cytosol | 6.3.4.14 | Bovatus_RS07305 and accC [Bovatus_RS07310] and Bovatus_RS09455 and accC [Bovatus_RS09450] | -
Dodecanoyl-[acyl-carrier protein]:malonyl-CoA C-acyltransferase(decarboxylating, oxoacyl- and enoyl-reducing) | NADH + 2 H+ + (2E)-Dodecenoyl-[acp] → NAD + Dodecanoyl-ACP | cytosol | 1.3.1.9, 2.3.1.86 | Bovatus_RS21910 | -
dodecanoyl-[acyl-carrier-protein]:malonyl-[acyl-carrier-protein] C-acyltransferase (decarboxylating) | Dodecanoyl-ACP + Malonyl-acyl-carrierprotein- → CO2 + 3-oxotetradecanoyl-acp + ACP | cytosol | 2.3.1.179, 2.3.1.180, 2.3.1.41 | (fabF [Bovatus_RS17005] and Bovatus_RS19325 and Bovatus_RS02655 and Bovatus_RS19915 and Bovatus_RS19905) or Bovatus_RS19945 | -
(3R)-3-Hydroxytetradecanoyl-[acyl-carrier-protein]:NADP+ oxidoreductase | NADP + HMA ⇌ NADPH + 3-oxotetradecanoyl-acp | cytosol | 1.1.1.100, 2.3.1.85, 2.3.1.86 | Bovatus_RS06770 and Bovatus_RS19900 and fabG [Bovatus_RS19055] and fabG [Bovatus_RS19950] and hdhA [Bovatus_RS09420] | -
[Acyl-carrier-protein] acetyltransferase | CoA + H+ + hexadecanoyl-acp ⇌ Palmitoyl-CoA + ACP | cytosol | - | fabD [Bovatus_RS04070] | -
Malonyl-CoA:[acyl-carrier-protein] S-malonyltransferase | H+ + Malonyl-CoA + ACP ⇌ CoA + Malonyl-acyl-carrierprotein- | cytosol | 2.3.1.39, 2.3.1.85, 2.3.1.86 | fabD [Bovatus_RS04070] | -
butyryl-[acyl-carrier protein]:malonyl-[acyl-carrier-protein] C-acyltransferase (decarboxylating) | Butyryl-ACP + Malonyl-acyl-carrierprotein- → CO2 + 3-Oxohexanoyl-[acp] + ACP | cytosol | 2.3.1.179, 2.3.1.180, 2.3.1.41 | (fabF [Bovatus_RS17005] and Bovatus_RS19325 and Bovatus_RS02655 and Bovatus_RS19915 and Bovatus_RS19905) or Bovatus_RS19945 | -
(3R)-3-Hydroxyhexanoyl-[acyl-carrier-protein]:NADP+ oxidoreductase | NADP + D-3-Hydroxyhexanoyl-[acp] ⇌ NADPH + 3-Oxohexanoyl-[acp] | cytosol | 1.1.1.100, 2.3.1.85, 2.3.1.86 | Bovatus_RS06770 and Bovatus_RS19900 and fabG [Bovatus_RS19055] and fabG [Bovatus_RS19950] and hdhA [Bovatus_RS09420] | -
acetyl-CoA:[acyl-carrier-protein] S-acetyltransferase | Acetyl-CoA + ACP ⇌ CoA + Acetyl-ACP | cytosol | 2.3.1.179, 2.3.1.180, 2.3.1.38 | fabF [Bovatus_RS17005] and Bovatus_RS19325 and Bovatus_RS02655 and Bovatus_RS19915 and Bovatus_RS19905 | -
Acyl-[acyl-carrier-protein]:malonyl-[acyl-carrier-protein] C-acyltransferase (decarboxylating) | Malonyl-acyl-carrierprotein- + Acetyl-ACP → CO2 + Acetoacetyl-ACP + ACP | cytosol | 2.3.1.179, 2.3.1.180, 2.3.1.41 | (fabF [Bovatus_RS17005] and Bovatus_RS19325 and Bovatus_RS02655 and Bovatus_RS19915 and Bovatus_RS19905) or Bovatus_RS19945 | -
(3R)-3-Hydroxybutanoyl-[acyl-carrier protein]:NADP+ oxidoreductase | NADP + (R)-3-Hydroxybutanoyl-[acyl-carrier protein] ⇌ NADPH + Acetoacetyl-ACP | cytosol | 1.1.1.100, 2.3.1.85, 2.3.1.86 | Bovatus_RS06770 and Bovatus_RS19900 and fabG [Bovatus_RS19055] and fabG [Bovatus_RS19950] and hdhA [Bovatus_RS09420] | -
fatty-acyl-ACP synthase (n-C14:0ACP), mitochondrial | H2O + 2 NADP + CO2 + Myristoyl-ACP + ACP → 2 NADPH + 2 H+ + Dodecanoyl-ACP + Malonyl-acyl-carrierprotein- | cytosol | - | - | -
hexanoyl-[acyl-carrier protein]:malonyl-[acyl-carrier-protein] C-acyltransferase (decarboxylating) | H+ + Hexanoyl-ACP + Malonyl-acyl-carrierprotein- → CO2 + 3-oxooctanoyl-acp + ACP | cytosol | 2.3.1.179, 2.3.1.180, 2.3.1.41 | (fabF [Bovatus_RS17005] and Bovatus_RS19325 and Bovatus_RS02655 and Bovatus_RS19915 and Bovatus_RS19905) or Bovatus_RS19945 | -
(3R)-3-Hydroxyoctanoyl-[acyl-carrier-protein]:NADP+ oxidoreductase | NADP + (R)-3-Hydroxyoctanoyl-[acyl-carrier protein] ⇌ NADPH + H+ + 3-oxooctanoyl-acp | cytosol | 1.1.1.100, 2.3.1.85, 2.3.1.86 | Bovatus_RS06770 and Bovatus_RS19900 and fabG [Bovatus_RS19055] and fabG [Bovatus_RS19950] and hdhA [Bovatus_RS09420] | -
Decanoyl-[acyl-carrier protein]:malonyl-[acyl-carrier-protein] C-acyltransferase (decarboxylating) | Decanoyl-ACP + Malonyl-acyl-carrierprotein- → CO2 + 3-oxododecanoyl-acp + ACP | cytosol | 2.3.1.179, 2.3.1.180, 2.3.1.41 | (fabF [Bovatus_RS17005] and Bovatus_RS19325 and Bovatus_RS02655 and Bovatus_RS19915 and Bovatus_RS19905) or Bovatus_RS19945 | -
(3R)-3-Hydroxydodecanoyl-[acyl-carrier-protein]:NADP+ oxidoreductase | NADP + D-3-Hydroxydodecanoyl-[acp] ⇌ NADPH + 3-oxododecanoyl-acp | cytosol | 1.1.1.100, 2.3.1.85, 2.3.1.86 | Bovatus_RS06770 and Bovatus_RS19900 and fabG [Bovatus_RS19055] and fabG [Bovatus_RS19950] and hdhA [Bovatus_RS09420] | -
Tetradecanoyl-[acyl-carrier protein]:malonyl-[acyl-carrier-protein] C-acyltransferase (decarboxylating) | Myristoyl-ACP + Malonyl-acyl-carrierprotein- → CO2 + 3-oxohexadecanoyl-acp + ACP | cytosol | 2.3.1.179, 2.3.1.180, 2.3.1.41 | (fabF [Bovatus_RS17005] and Bovatus_RS19325 and Bovatus_RS02655 and Bovatus_RS19915 and Bovatus_RS19905) or Bovatus_RS19945 | -
(3R)-3-Hydroxypalmitoyl-[acyl-carrier-protein]:NADP+ oxidoreductase | NADP + R-3-hydroxypalmitoyl-acyl-carrierprotein- ⇌ NADPH + 3-oxohexadecanoyl-acp | cytosol | 1.1.1.100, 2.3.1.85, 2.3.1.86 | Bovatus_RS06770 and Bovatus_RS19900 and fabG [Bovatus_RS19055] and fabG [Bovatus_RS19950] and hdhA [Bovatus_RS09420] | -
Octanoyl-[acyl-carrier protein]:malonyl-[acyl-carrier-protein] C-acyltransferase (decarboxylating) | Octanoyl-ACP + Malonyl-acyl-carrierprotein- → CO2 + 3-oxodecanoyl-acp + ACP | cytosol | 2.3.1.179, 2.3.1.180, 2.3.1.41 | (fabF [Bovatus_RS17005] and Bovatus_RS19325 and Bovatus_RS02655 and Bovatus_RS19915 and Bovatus_RS19905) or Bovatus_RS19945 | -
(3R)-3-Hydroxydecanoyl-[acyl-carrier-protein]:NADP+ oxidoreductase | NADP + (R)-3-Hydroxydecanoyl-[acyl-carrier protein] ⇌ NADPH + H+ + 3-oxodecanoyl-acp | cytosol | 1.1.1.100, 2.3.1.85, 2.3.1.86 | Bovatus_RS06770 and Bovatus_RS19900 and fabG [Bovatus_RS19055] and fabG [Bovatus_RS19950] and hdhA [Bovatus_RS09420] | -
Decanoyl-[acyl-carrier protein]:malonyl-CoA C-acyltransferase(decarboxylating, oxoacyl- and enoyl-reducing) | NADH + 2 H+ + (2E)-Decenoyl-[acp] → NAD + Decanoyl-ACP | cytosol | 1.3.1.9, 2.3.1.86 | Bovatus_RS21910 | -
Butyryl-[acyl-carrier protein]:malonyl-CoA C-acyltransferase(decarboxylating, oxoacyl- and enoyl-reducing) | NADH + 2 H+ + But-2-enoyl-[acyl-carrier protein] → NAD + Butyryl-ACP | cytosol | 1.3.1.9, 2.3.1.86 | Bovatus_RS21910 | -
rxn07579 | NADH + H+ + (2E)-Octadecenoyl-[acp] ⇌ NAD + Stearoyl-[acyl-carrier protein] | cytosol | 1.3.1.-, 1.3.1.9 | Bovatus_RS21910 | -
fatty-acid--CoA ligase (hexadecenoate), peroxisomal | ATP + CoA + hexadecenoate → PPi + AMP + Hexadecenoyl-CoA | cytosol | - | Bovatus_RS01720 and Bovatus_RS06765 and Bovatus_RS10835 and Bovatus_RS04685 and Bovatus_RS17865 and Bovatus_RS13780 | -
Octanoyl-[acyl-carrier protein]:malonyl-CoA C-acyltransferase(decarboxylating, oxoacyl- and enoyl-reducing) | NADH + H+ + (2E)-Octenoyl-[acp] → NAD + Octanoyl-ACP | cytosol | 1.3.1.9, 2.3.1.86 | Bovatus_RS21910 | -
Palmitate:CoA ligase (AMP-forming) | ATP + CoA + Palmitate → PPi + AMP + H+ + Palmitoyl-CoA | cytosol | 6.2.1.3 | Bovatus_RS01720 and Bovatus_RS06765 and Bovatus_RS10835 and Bovatus_RS04685 and Bovatus_RS17865 and Bovatus_RS13780 | -
Acetyl-CoA:carbon-dioxide ligase (ADP-forming) | ATP + Acetyl-CoA + H2CO3 ⇌ ADP + Phosphate + H+ + Malonyl-CoA | cytosol | 6.4.1.2 | Bovatus_RS07305 and Bovatus_RS09455 | -
Hexadecanoyl-[acyl-carrier protein]:malonyl-CoA C-acyltransferase(decarboxylating, oxoacyl- and enoyl-reducing) | NADH + H+ + (2E)-Hexadecenoyl-[acp] → NAD + hexadecanoyl-acp | cytosol | 1.3.1.9, 2.3.1.86 | Bovatus_RS21910 | -
Tetradecanoyl-[acyl-carrier protein]:malonyl-CoA C-acyltransferase(decarboxylating, oxoacyl- and enoyl-reducing) | NADH + 2 H+ + (2E)-Tetradecenoyl-[acp] → NAD + Myristoyl-ACP | cytosol | 1.3.1.9, 2.3.1.86 | Bovatus_RS21910 | -
Hexanoyl-[acyl-carrier protein]:malonyl-CoA C-acyltransferase(decarboxylating, oxoacyl- and enoyl-reducing) | NADH + H+ + (2E)-Hexenoyl-[acp] → NAD + Hexanoyl-ACP | cytosol | 1.3.1.9, 2.3.1.86 | Bovatus_RS21910 | -

Genes: fabF, Bovatus_RS19325, Bovatus_RS02655, Bovatus_RS19915, Bovatus_RS19905, Bovatus_RS19945, Bovatus_RS07305, accC, Bovatus_RS09455, Bovatus_RS21910, fabD, Bovatus_RS06770, Bovatus_RS19900, fabG, hdhA, Bovatus_RS01720, Bovatus_RS06765, Bovatus_RS10835, Bovatus_RS04685, Bovatus_RS17865, Bovatus_RS13780